Fatty Acid Biosynthesis FASII in Staphylococcus aureus subsp. aureus Mu50
Subsystem of Staphylococcus aureus subsp. aureus Mu50 SEED model (ModelSEED/ProjectNotebooks), a genome-scale metabolic model of Staphylococcus aureus subsp. aureus Mu50. It holds 33 reactions and 12 genes.

1. (3R)-3-Hydroxybutanoyl-[acyl-carrier-protein] hydro-lyase, EC 2.3.1.85
   (R)-3-Hydroxydecanoyl-[acyl-carrier protein] ⇌ H2O + (2E)-Decenoyl-[acp]  (cytosol)
   Genes: peg.2098

2. Decanoyl-[acyl-carrier protein]:malonyl-CoA, EC 1.3.1.9
   NADH + H+ + (2E)-Decenoyl-[acp] → NAD + Decanoyl-ACP  (cytosol)
   Genes: peg.1011

3. Decanoyl-[acyl-carrier protein]:malonyl-[acyl-carrier-protein], EC 2.3.1.41
   H+ + Decanoyl-ACP + Malonyl-acyl-carrierprotein- → CO2 + 3-oxododecanoyl-acp + ACP  (cytosol)
   Genes: peg.983 and peg.984

4. (3R)-3-Hydroxydodecanoyl-[acyl-carrier-protein]:NADP+ oxidoreductase, EC 1.1.1.100
   NADP + D-3-Hydroxydodecanoyl-[acp] ⇌ NADPH + H+ + 3-oxododecanoyl-acp  (cytosol)
   Genes: peg.1231

5. acetyl-CoA:[acyl-carrier-protein] S-acetyltransferase, EC 2.3.1.38
   Acetyl-CoA + ACP ⇌ CoA + Acetyl-ACP  (cytosol)
   Genes: peg.983 and peg.984

6. Acyl-[acyl-carrier-protein]:malonyl-[acyl-carrier-protein], EC 2.3.1.41
   H+ + Malonyl-acyl-carrierprotein- + Acetyl-ACP → CO2 + Acetoacetyl-ACP + ACP  (cytosol)
   Genes: peg.983 and peg.984

7. (3R)-3-Hydroxybutanoyl-[acyl-carrier protein]:NADP+ oxidoreductase, EC 1.1.1.100
   NADP + (R)-3-Hydroxybutanoyl-[acyl-carrier protein] ⇌ NADPH + H+ + Acetoacetyl-ACP  (cytosol)
   Genes: peg.1231

8. CoA:apo-[acyl-carrier-protein] pantetheinephosphotransferase, EC 2.7.8.7
   CoA + apo-ACP ⇌ Adenosine 3-5-bisphosphate + ACP  (cytosol)
   Genes: peg.2071

9. malonyl-ACP:[acyl-carrier-protein] transferase, EC 2.3.1.0
   Malonyl-CoA + ACP ⇌ CoA + Malonyl-acyl-carrierprotein-  (cytosol)
   Genes: peg.1230

10. butyryl-[acyl-carrier protein]:malonyl-[acyl-carrier-protein], EC 2.3.1.41
   H+ + Butyryl-ACP + Malonyl-acyl-carrierprotein- → CO2 + 3-Oxohexanoyl-[acp] + ACP  (cytosol)
   Genes: peg.983 and peg.984

11. (3R)-3-Hydroxyhexanoyl-[acyl-carrier-protein]:NADP+ oxidoreductase, EC 1.1.1.100
   NADP + D-3-Hydroxyhexanoyl-[acp] ⇌ NADPH + H+ + 3-Oxohexanoyl-[acp]  (cytosol)
   Genes: peg.1231

12. Tetradecanoyl-[acyl-carrier protein]:malonyl-[acyl-carrier-protein], EC 2.3.1.41
   H+ + Myristoyl-ACP + Malonyl-acyl-carrierprotein- → CO2 + 3-oxohexadecanoyl-acp + ACP  (cytosol)
   Genes: peg.983 and peg.984

13. (3R)-3-Hydroxypalmitoyl-[acyl-carrier-protein]:NADP+ oxidoreductase, EC 1.1.1.100
   NADP + R-3-hydroxypalmitoyl-acyl-carrierprotein- ⇌ NADPH + H+ + 3-oxohexadecanoyl-acp  (cytosol)
   Genes: peg.1231

14. hexanoyl-[acyl-carrier protein]:malonyl-[acyl-carrier-protein], EC 2.3.1.41
   H+ + Hexanoyl-ACP + Malonyl-acyl-carrierprotein- → CO2 + 3-oxooctanoyl-acp + ACP  (cytosol)
   Genes: peg.983 and peg.984

15. (3R)-3-Hydroxyoctanoyl-[acyl-carrier-protein]:NADP+ oxidoreductase, EC 1.1.1.100
   NADP + (R)-3-Hydroxyoctanoyl-[acyl-carrier protein] ⇌ NADPH + H+ + 3-oxooctanoyl-acp  (cytosol)
   Genes: peg.1231

16. dodecanoyl-[acyl-carrier-protein]:malonyl-[acyl-carrier-protein], EC 2.3.1.41
   H+ + Dodecanoyl-ACP + Malonyl-acyl-carrierprotein- → CO2 + 3-oxotetradecanoyl-acp + ACP  (cytosol)
   Genes: peg.983 and peg.984

17. (3R)-3-Hydroxytetradecanoyl-[acyl-carrier-protein]:NADP+, EC 1.1.1.100
   NADP + HMA ⇌ NADPH + H+ + 3-oxotetradecanoyl-acp  (cytosol)
   Genes: peg.1231

18. Octanoyl-[acyl-carrier protein]:malonyl-[acyl-carrier-protein], EC 2.3.1.41
   H+ + Octanoyl-ACP + Malonyl-acyl-carrierprotein- → CO2 + 3-oxodecanoyl-acp + ACP  (cytosol)
   Genes: peg.983 and peg.984

19. (3R)-3-Hydroxydecanoyl-[acyl-carrier-protein]:NADP+ oxidoreductase, EC 1.1.1.100
   NADP + (R)-3-Hydroxydecanoyl-[acyl-carrier protein] ⇌ NADPH + H+ + 3-oxodecanoyl-acp  (cytosol)
   Genes: peg.1231

20. (3R)-3-Hydroxybutanoyl-[acyl-carrier-protein] hydro-lyase, EC 2.3.1.85
   D-3-Hydroxyhexanoyl-[acp] ⇌ H2O + (2E)-Hexenoyl-[acp]  (cytosol)
   Genes: peg.2098

21. Hexanoyl-[acyl-carrier protein]:malonyl-CoA, EC 1.3.1.9
   NADH + H+ + (2E)-Hexenoyl-[acp] → NAD + Hexanoyl-ACP  (cytosol)
   Genes: peg.1011

22. (3R)-3-Hydroxypalmitoyl-[acyl-carrier-protein] hydro-lyase, EC 2.3.1.85
   HMA ⇌ H2O + (2E)-Tetradecenoyl-[acp]  (cytosol)
   Genes: peg.2098

23. Tetradecanoyl-[acyl-carrier protein]:malonyl-CoA, EC 1.3.1.9
   NADH + H+ + (2E)-Tetradecenoyl-[acp] → NAD + Myristoyl-ACP  (cytosol)
   Genes: peg.1011

24. (3R)-3-Hydroxybutanoyl-[acyl-carrier-protein] hydro-lyase, EC 2.3.1.85
   (R)-3-Hydroxyoctanoyl-[acyl-carrier protein] ⇌ H2O + (2E)-Octenoyl-[acp]  (cytosol)
   Genes: peg.2098

25. Octanoyl-[acyl-carrier protein]:malonyl-CoA, EC 1.3.1.9
   NADH + H+ + (2E)-Octenoyl-[acp] → NAD + Octanoyl-ACP  (cytosol)
   Genes: peg.1011

26. (3R)-3-Hydroxypalmitoyl-[acyl-carrier-protein] hydro-lyase, EC 2.3.1.85
   R-3-hydroxypalmitoyl-acyl-carrierprotein- ⇌ H2O + (2E)-Hexadecenoyl-[acp]  (cytosol)
   Genes: peg.2098

27. Hexadecanoyl-[acyl-carrier protein]:malonyl-CoA, EC 1.3.1.9
   NADH + H+ + (2E)-Hexadecenoyl-[acp] → NAD + hexadecanoyl-acp  (cytosol)
   Genes: peg.1011

28. (3R)-3-Hydroxybutanoyl-[acyl-carrier-protein] hydro-lyase, EC 4.2.1.58
   (R)-3-Hydroxybutanoyl-[acyl-carrier protein] ⇌ H2O + But-2-enoyl-[acyl-carrier protein]  (cytosol)
   Genes: peg.2098

29. Butyryl-[acyl-carrier protein]:malonyl-CoA, EC 1.3.1.9
   NADH + H+ + But-2-enoyl-[acyl-carrier protein] → NAD + Butyryl-ACP  (cytosol)
   Genes: peg.1011

30. (3R)-3-Hydroxybutanoyl-[acyl-carrier-protein] hydro-lyase, EC 2.3.1.85
   D-3-Hydroxydodecanoyl-[acp] ⇌ H2O + (2E)-Dodecenoyl-[acp]  (cytosol)
   Genes: peg.2098

31. Dodecanoyl-[acyl-carrier protein]:malonyl-CoA, EC 1.3.1.9
   NADH + H+ + (2E)-Dodecenoyl-[acp] → NAD + Dodecanoyl-ACP  (cytosol)
   Genes: peg.1011

32. Acetyl-CoA:carbon-dioxide ligase (ADP-forming), EC 6.4.1.2
   Acetyl-CoA + Carboxybiotin-carboxyl-carrier protein ⇌ Malonyl-CoA + Holo-[carboxylase]  (cytosol)
   Genes: peg.1700 and peg.1701

33. biotin-carboxyl-carrier-protein:carbon-dioxide ligase (ADP-forming), EC 6.3.4.14
   ATP + H2CO3 + Holo-[carboxylase] ⇌ ADP + Phosphate + H+ + Carboxybiotin-carboxyl-carrier protein  (cytosol)
   Genes: peg.1456 and peg.1526 and peg.1527